One subsystem of KBase model GCF_001620305.1, a genome-scale metabolic model of Rhodococcoides fascians D188: 17 reactions and 33 genes.
The model file names no subsystems; reactions are grouped by the subsystem or pathway that their identifiers have in BiGG, VMH, KEGG or MetaCyc, so a group may be only a fragment of its pathway.

- 2 H2O + NAD + 1-Pyrroline-5-carboxylate ⇌ NADH + L-Glutamate + H+ in the cytosol. (S)-1-pyrroline-5-carboxylate:NAD+ oxidoreductase (EC 1.5.1.12), encoded by A3L23_RS04265.
- L-Glutamine + D-fructose-6-phosphate ⇌ L-Glutamate + D-Glucosamine phosphate in the cytosol. L-glutamine:D-fructose-6-phosphate isomerase (deaminating) (EC 2.6.1.16), encoded by A3L23_RS01015.
- H2O + NAD + L-Glutamate ⇌ NADH + NH3 + 2-Oxoglutarate + H+ in the cytosol. L-Glutamate:NAD+ oxidoreductase (deaminating) (EC 1.4.1.2, 1.4.1.3, 1.4.1.4), encoded by A3L23_RS18200 and A3L23_RS02290.
- 2-Oxoglutarate + GABA ⇌ L-Glutamate + 4-Oxobutanoate in the cytosol. 4-Aminobutanoate:2-oxoglutarate aminotransferase (EC 2.6.1.19), encoded by A3L23_RS01655.
- ATP + NH3 + L-Glutamate → ADP + Phosphate + L-Glutamine + H+ in the cytosol. L-Glutamate:ammonia ligase (ADP-forming) (EC 6.3.1.2), encoded by A3L23_RS04365 or (A3L23_RS19140 and A3L23_RS19110).
- H2O + L-Glutamine → NH3 + L-Glutamate in the cytosol. L-Glutamine amidohydrolase (EC 3.5.1.2, 3.5.1.38, 6.3.5.4), encoded by (A3L23_RS01830 and A3L23_RS22005) or A3L23_RS19100.
- H2O + NADP + L-Glutamate ⇌ NADPH + NH3 + 2-Oxoglutarate + H+ in the cytosol. L-Glutamate:NADP+ oxidoreductase (deaminating) (EC 1.4.1.3, 1.4.1.4), encoded by A3L23_RS17150.
- 2-Oxoglutarate + L-Aspartate ⇌ L-Glutamate + Oxaloacetate in the cytosol. L-Aspartate:2-oxoglutarate aminotransferase (EC 2.6.1.1), encoded by A3L23_RS08385 and A3L23_RS00525 and A3L23_RS08375 and A3L23_RS03650 and A3L23_RS18515 and A3L23_RS05775.
- L-Glutamate + H+ → CO2 + GABA in the cytosol. L-glutamate 1-carboxy-lyase (4-aminobutanoate-forming) (EC 4.1.1.15), encoded by A3L23_RS08825.
- NADP + 2 L-Glutamate ⇌ NADPH + 2-Oxoglutarate + L-Glutamine + H+ in the cytosol. L-Glutamate:NADP+ oxidoreductase (transaminating) (EC 1.4.1.13), encoded by A3L23_RS19865 and A3L23_RS09105 and A3L23_RS09100 and A3L23_RS19860.
- H2O + ATP + L-Aspartate + L-Glutamine → PPi + AMP + L-Glutamate + 2 H+ + L-Asparagine in the cytosol. L-aspartate:L-glutamine amido-ligase (AMP-forming) (EC 6.3.5.4), no gene assigned.
- H2O + L-Asparagine → NH3 + L-Aspartate in the cytosol. L-Asparagine amidohydrolase (EC 3.5.1.1, 3.5.1.38), encoded by A3L23_RS13390.
- H2O + O2 + L-Aspartate → NH3 + H2O2 + Oxaloacetate in the cytosol. L-Aspartic acid:oxygen oxidoreductase (deaminating) (EC 1.4.3.16, 1.4.3.2), encoded by A3L23_RS19715.
- ATP + L-Aspartate + Citrulline ⇌ PPi + AMP + 2 H+ + L-Argininosuccinate in the cytosol. L-Citrulline:L-aspartate ligase (AMP-forming) (EC 6.3.4.5), encoded by A3L23_RS13370 and A3L23_RS24320 and A3L23_RS20105.
- L-Argininosuccinate ⇌ L-Arginine + Fumarate in the cytosol. 2-(Nomega-L-arginino)succinate arginine-lyase (fumarate-forming) (EC 4.3.2.1), encoded by A3L23_RS24315 and A3L23_RS20110.
- L-Aspartate ⇌ NH3 + Fumarate in the cytosol. L-Aspartate ammonia-lyase (EC 3.5.1.38, 4.3.1.1), encoded by A3L23_RS13380.
- H2O + NAD + L-Alanine ⇌ NADH + NH3 + Pyruvate + H+ in the cytosol. L-Alanine:NAD+ oxidoreductase (deaminating) (EC 1.4.1.1), encoded by A3L23_RS05425 and A3L23_RS18150.

Genes: A3L23_RS19715, A3L23_RS24315, A3L23_RS20110, A3L23_RS01015, A3L23_RS04265, A3L23_RS18200, A3L23_RS02290, A3L23_RS01655, A3L23_RS04365, A3L23_RS19140, A3L23_RS19110, A3L23_RS01830, A3L23_RS22005, A3L23_RS19100, A3L23_RS17150, A3L23_RS05425, A3L23_RS18150, A3L23_RS08385, A3L23_RS00525, A3L23_RS08375, A3L23_RS03650, A3L23_RS18515, A3L23_RS05775, A3L23_RS08825, A3L23_RS13370, A3L23_RS24320, A3L23_RS20105, A3L23_RS19865, A3L23_RS09105, A3L23_RS09100, A3L23_RS19860, A3L23_RS13390, A3L23_RS13380

Subsystem: Alanine, aspartate and glutamate metabolism